Nitrogen metabolism in Vibrio atlanticus
Subsystem of KBase model GCF_000091465.1, a genome-scale metabolic model of Vibrio atlanticus. It holds 6 reactions and 8 genes.
The model file names no subsystems; reactions are grouped by the subsystem or pathway that their identifiers have in BiGG, VMH, KEGG or MetaCyc, so a group may be only a fragment of its pathway.

reaction | equation | compartment | EC | gene rule | PMID
carbonate hydro-lyase (carbon-dioxide-forming) | H+ + H2CO3 <-> H2O + CO2 | cytosol | 4.2.1.1 | VS_RS11950 | -
nitric oxide, NAD(P)H2:oxygen oxidoreductase | NADH + 2 O2 + 2 NO <-> NAD + H+ + 2 Nitrate | cytosol | 1.14.12.17 | VS_RS17475 | -
nitric oxide, NADPH2:oxygen oxidoreductase | NADPH + 2 O2 + 2 NO <-> NADP + H+ + 2 Nitrate | cytosol | 1.14.12.17 | VS_RS17475 | -
ammonia:ferricytochrome-c oxidoreductase | 2 H2O + NH3 + 6 Cytochrome c3+ <-> 8 H+ + Nitrite + 6 Cytochrome c2+ | cytosol | 1.7.2.2 | VS_RS09060 | -
ammonium-hydroxide:NADP+ oxidoreductase | 3 NADH + 5 H+ + Nitrite -> 2 H2O + 3 NAD + NH3 | cytosol | 1.6.6.-, 1.7.1.15, 1.7.1.4 | VS_RS19630 and VS_RS19635 and VS_RS19640 and VS_RS17945 and VS_RS17950 | -
Nitrite reductase (NAD(P)H) | 3 NADPH + 5 H+ + Nitrite -> 2 H2O + 3 NADP + NH3 | cytosol | 1.7.1.4 | (VS_RS17945 and VS_RS19635) or (VS_RS19640 and VS_RS17950) | -

Genes: VS_RS19630, VS_RS19635, VS_RS19640, VS_RS17945, VS_RS17950, VS_RS11950, VS_RS17475, VS_RS09060